Porphyrin metabolism in Homo sapiens
Subsystem of blankName (saracardoso/Metabolic_Models), a genome-scale metabolic model of Homo sapiens. It holds 18 reactions and 18 genes.

reaction | equation | compartment | EC | gene rule | PMID
MAR04657 | 2-amino-3-oxoadipate + H+ -> 5-aminolevulinate + CO2 | mitochondria | 2.3.1.37 | ALAS1 or ALAS2 or CPNE7 | 7592562 Closed in the default model.
MAR04744 | 2 5-aminolevulinate -> H+ + 2 H2O + porphobilinogen | cytosol | 4.2.1.24 | ALAD | 15144063, 2394940
MAR04746 | H2O + 4 porphobilinogen -> 4 H+ + hydroxymethylbilane + 4 NH3 | cytosol | 2.5.1.61 | HMBS | 1418238
MAR04748 | hydroxymethylbilane -> H2O + uroporphyrinogen III | cytosol | 4.2.1.75 | UROS | 3138984, 6466301, 7092213
MAR04750 | 4 H+ + uroporphyrinogen III -> 4 CO2 + coproporphyrinogen III | cytosol | 4.1.1.37 | UROD | -
MAR04752 | coproporphyrinogen III + 2 H+ + O2 -> 2 CO2 + 2 H2O + protoporphyrinogen IX | cytosol | 1.3.3.3 | CPOX | 11248690, 16176984, 16239244
MAR04757 | 3 O2 + protoporphyrinogen IX -> 3 H2O2 + protoporphyrin | cytosol | 1.3.3.4 | PPOX | -
MAR04770 | coproporphyrin III + 6 H+ <-> coproporphyrinogen III | cytosol | - | - | 11281297
MAR04769 | 6 H+ + uroporphyrin I <-> uroporphyrinogen III | cytosol | - | - | 11281297
MAR04771 | H2O + uroporphyrinogen I <-> hydroxymethylbilane | cytosol | - | - | -
MAR04755 | 3 O2 + protoporphyrinogen IX -> 3 H2O2 + protoporphyrin | mitochondria | 1.3.3.4 | PPOX | 14535846, 16621625, 9578577 Closed in the default model.
MAR04758 | Fe2+ [mitochondria] + protoporphyrin [mitochondria] -> 2 H+ [cytosol] + heme [mitochondria] | several | 4.99.1.1 | FECH | 11175906, 11215517, 11853551, 11947230, 1624416, 182145, 2310748, 3196293, 3702737, 406931, 6425295, 7309736, 8818224, 9712849, 9808757 Closed in the default model.
MAR04764 | biliverdin + H+ + NADH -> bilirubin + NAD+ | cytosol | 1.3.1.24 | BLVRB or BLVRA | -
MAR04772 | 4 H+ + uroporphyrinogen I -> 4 CO2 + coproporphyrinogen I | cytosol | 4.1.1.37 | UROD | 17360334
MAR04773 | coproporphyrin I + 6 H+ <-> coproporphyrinogen I | cytosol | - | - | 11281297
MAR08634 | biliverdin + H+ + NADPH -> bilirubin + NADP+ | cytosol | 1.5.1.30, 1.3.1.24 | BLVRB or BLVRA | - Closed in the default model.
MAR03991 | 4 Fe2+ + 4 H+ + O2 -> 4 Fe3+ + 2 H2O | extracellular | 1.16.3.1 | CP or HPS3 or FXN or FTH1 or FTMT | 16405854, 2154449, 9162052, 9722559 Closed in the default model.
MAR06395 | ascorbate + 2 Fe3+ -> dehydroascorbic acid + 2 Fe2+ + 2 H+ | extracellular | 1.-.-.- | CYBRD1 | -